One subsystem of L_acidophilus_NCFM (cumbof/muODE), a genome-scale metabolic model of an organism or community that the file does not name: 6 reactions and 4 genes.

1. Dodecanoyl-[acyl-carrier-protein] hydrolase, EC 3.1.2.21
   H2O + Dodecanoyl-ACP -> H+ + ACP + ddca  (cytosol)
   Genes: NC_006814_3_1832 or NC_006814_3_1867 or NC_006814_3_371 or NC_006814_3_517
   KEGG R04014; MetaNetX MNXR108591

2. fatty-acyl-ACP hydrolase, EC 3.1.2.14
   H2O + Decanoyl-ACP -> H+ + ACP + Decanoate  (cytosol)
   KEGG R08158; MetaNetX MNXR111735

3. fatty-acyl-ACP hydrolase, EC 3.1.2.14
   H2O + Myristoyl-ACP -> H+ + ACP + Myristic acid  (cytosol)
   KEGG R08159; MetaNetX MNXR111736

4. fatty-acyl-ACP hydrolase, EC 3.1.2.14
   H2O + Octanoyl-ACP -> H+ + ACP + octanoate  (cytosol)
   KEGG R08157; MetaNetX MNXR111734

5. fatty-acyl-ACP hydrolase, EC 3.1.2.14
   H2O + Octadecanoyl-ACP -> H+ + ACP + ocdca  (cytosol)

6. RXN-9548, EC 3.1.2.14
   H2O + Stearoyl-[acyl-carrier protein] -> H+ + ACP + ocdca  (cytosol)

Subsystem: palmitoleate biosynthesis II (plants and bacteria)